One subsystem of Path2Models BMID000000140901, a genome-scale metabolic model of Nitrosococcus oceani (strain ATCC 19707 / NCIMB 11848): 39 reactions and 63 genes.
The model assigns no subsystems; reactions are grouped by the KEGG pathway of their KEGG reaction, so a group may be only a fragment of its pathway. Arrows are two-way because the pipeline did not curate directions.

reaction | equation | compartment | EC | gene rule | PMID
Ectoine hydro-lyase | H2O + ectoine zwitterion <=> N(4)-acetyl-L-2,4-diaminobutyric acid zwitterion | intracellular | 4.2.1.108 | Noc_1028 or MetaCyc_GCI3_1043_MONOMER | -
L-2,4-diaminobutyrate acetyltransferase | H(+) + CoA + N(4)-acetyl-L-2,4-diaminobutyric acid zwitterion <=> acetyl-CoA(4-) + L-2,4-diazaniumylbutyrate | intracellular | 2.3.1.178 | Noc_1562 or MetaCyc_GCI3_1582_MONOMER | -
L-2,4-diaminobutyrate:2-oxoglutarate 4-aminotransferase | 2-oxoglutarate + L-2,4-diazaniumylbutyrate <=> L-aspartate 4-semialdehyde + L-glutamate | intracellular | 2.6.1.-, 2.6.1.76 | Noc_1561 or MetaCyc_GCI3_1581_MONOMER | -
L-Aspartate-4-semialdehyde:NADP+ oxidoreductase (phosphorylating) | H(+) + 4-phosphonato-L-aspartic acid(2-) + NADPH <=> L-aspartate 4-semialdehyde + NADP(+) + phosphate | intracellular | 1.2.1.11 | Noc_1016 or MetaCyc_GCI3_1031_MONOMER | -
L-Homoserine:NAD+ oxidoreductase | H(+) + NADH(2-) + L-aspartate 4-semialdehyde <=> L-homoserine zwitterion + NAD(+) | intracellular | 1.1.1.3 | Noc_2454 | -
L-homoserine:NADP+ oxidoreductase | H(+) + L-aspartate 4-semialdehyde + NADPH <=> L-homoserine zwitterion + NADP(+) | intracellular | 1.1.1.3 | Noc_2454 or MetaCyc_GCI3_2498_MONOMER | -
ATP:L-homoserine O-phosphotransferase | H(+) + O-phosphonato-L-homoserine(2-) + ADP <=> ATP + L-homoserine zwitterion | intracellular | 2.7.1.39 | - | -
R08558 | H(+) + betaine aldehyde + NADPH <=> NADP(+) + choline | intracellular | 1.1.1.-, 1.1.1.1 | Noc_1796 | -
choline:acceptor 1-oxidoreductase | choline + an oxidized electron acceptor <=> AH2 + betaine aldehyde | intracellular | 1.1.99.1 | Noc_1796 or MetaCyc_GCI3_1827_MONOMER | -
R08557 | H(+) + NADH(2-) + betaine aldehyde <=> NAD(+) + choline | intracellular | 1.1.1.-, 1.1.1.1, 1.1.99.1 | Noc_1796 | -
3-Phospho-D-glycerate:NAD+ 2-oxidoreductase | H(+) + NADH(2-) + 3-phospho-hydroxypyruvate <=> 3-phospho-D-glycerate + NAD(+) | intracellular | 1.1.1.95 | Noc_0173 or MetaCyc_GCI3_175_MONOMER | -
2-Phospho-D-glycerate 2,3-phosphomutase | 3-phospho-D-glycerate <=> 2-phospho-D-glycerate | intracellular | 5.4.2.1, 5.4.2.4 | Noc_0031 or Noc_1395 or Noc_1928 or MetaCyc_GCI3_31_MONOMER or MetaCyc_GCI3_1415_MONOMER or MetaCyc_GCI3_1960_MONOMER | -
ATP:(R)-glycerate 3-phosphotransferase | H(+) + 3-phospho-D-glycerate + ADP <=> D-glycerate + ATP | intracellular | 2.7.1.31 | Noc_0494 | -
D-Glycerate:NAD+ 2-oxidoreductase | H(+) + NADH(2-) + 3-hydroxypyruvate <=> D-glycerate + NAD(+) | intracellular | 1.1.1.26, 1.1.1.29, 1.1.1.79, 1.1.1.81 | Noc_2032 or MetaCyc_GCI3_2065_MONOMER | -
D-Glycerate:NADP+ 2-oxidoreductase | H(+) + 3-hydroxypyruvate + NADPH <=> D-glycerate + NADP(+) | intracellular | 1.1.1.79, 1.1.1.81, 1.1.1.92 | Noc_2032 | -
dihydrolipoylprotein:NAD+ oxidoreductase | H(+) + NADH(2-) + lipoylprotein <=> dihydrolipoylprotein + NAD(+) | intracellular | 1.8.1.4 | Noc_0113 or Noc_0965 or Noc_1256 or Noc_2109 | -
S-aminomethyldihydrolipoylprotein:(6S)-tetrahydrofolate aminomethyltransferase (ammonia-forming) | NH4(+) + dihydrolipoylprotein + (6R)-5,10-methylenetetrahydrofolate <=> (6S)-5,6,7,8-tetrahydrofolate + S(8)-aminomethyldihydrolipoylprotein | intracellular | 2.1.2.10 | Noc_0500 or Noc_2027 | -
glycine:lipoylprotein oxidoreductase (decarboxylating and acceptor-aminomethylating) | CO(2) + S(8)-aminomethyldihydrolipoylprotein <=> glycine + lipoylprotein | intracellular | 1.4.4.2 | Noc_0908 or Noc_2547 | -
L-Serine:glyoxylate aminotransferase | L-serine + glyoxylate <=> glycine + 3-hydroxypyruvate | intracellular | 2.6.1.45 | Noc_2128 or Noc_2027 | -
L-Allothreonine acetaldehyde-lyase | glycine + acetaldehyde <=> L-allothreonine zwitterion | intracellular | 4.1.2.48, 4.1.2.49, 4.1.2.5 | Noc_2606 | -
5,10-Methylenetetrahydrofolate:glycine hydroxymethyltransferase | (6R)-5,10-methylenetetrahydrofolate + H2O + glycine <=> L-serine + (6S)-5,6,7,8-tetrahydrofolate | intracellular | 2.1.2.1 | Noc_2027 or Noc_0500 or MetaCyc_GCI3_2060_MONOMER | -
L-Serine:pyruvate aminotransferase | pyruvate + L-serine <=> L-alanine zwitterion + 3-hydroxypyruvate | intracellular | 2.6.1.51 | Noc_2128 or MetaCyc_GCI3_2162_MONOMER | -
O-phospho-L-serine phosphohydrolase | H2O + O-phospho-L-serine <=> L-serine + phosphate | intracellular | 3.1.3.2, 3.1.3.26, 3.1.3.3, 3.1.3.8 | Noc_0206 or Noc_2504 or MetaCyc_GCI3_210_MONOMER or MetaCyc_GCI3_211_MONOMER or MetaCyc_GCI3_2548_MONOMER or MetaCyc_GCI3_3031_MONOMER | -
L-serine ammonia-lyase | NH4(+) + pyruvate <=> L-serine | intracellular | 4.2.1.13, 4.3.1.15, 4.3.1.17, 4.3.1.19 | Noc_2666 | -
CDP-diacylglycerol:L-serine 3-phosphatidyltransferase | H(+) + CMP + 3-sn-phosphatidyl-L-serine <=> a CDP-diacylglycerol + L-serine | intracellular | 2.7.8.8 | Noc_2517 or MetaCyc_GCI3_2561_MONOMER | -
L-serine hydro-lyase [adding 1-C-(indol-3-yl)glycerol 3-phosphate; L-tryptophan and glyceraldehyde-3-phosphate-forming] | H2O + D-glyceraldehyde 3-phosphate + L-tryptophan zwitterion <=> L-serine + (1S,2R)-1-C-(indol-3-yl)glycerol 3-phosphate(2-) | intracellular | 4.2.1.20 | Noc_1020 or Noc_1021 or MetaCyc_GCI3_1035_MONOMER or MetaCyc_GCI3_1036_MONOMER | -
L-threonine acetaldehyde-lyase (glycine-forming) | glycine + acetaldehyde <=> L-threonine zwitterion | intracellular | 4.1.2.48, 4.1.2.5 | Noc_2606 or MetaCyc_GCI3_2653_MONOMER | -
L-threonine ammonia-lyase (2-oxobutanoate-forming) | NH4(+) + 2-oxobutanoate <=> L-threonine zwitterion | intracellular | 4.3.1.19 | Noc_2666 or MetaCyc_GCI3_2713_MONOMER | -
O-phospho-L-homoserine phosphate-lyase (adding water;L-threonine-forming) | O-phosphonato-L-homoserine(2-) + H2O <=> L-threonine zwitterion + phosphate | intracellular | 4.2.3.1, 4.2.99.2 | Noc_2453 or MetaCyc_GCI3_2497_MONOMER | -
L-threonine:NAD+ oxidoreductase | 2 H(+) + NADH(2-) + L-2-amino-3-oxobutanoate <=> L-threonine zwitterion + NAD(+) | intracellular | 1.1.1.103 | - | -
p-cumic alcohol:NAD+ oxidoreductase | H2O + betaine aldehyde + NAD(+) <=> 2 H(+) + NADH(2-) + betaine | intracellular | 1.2.1.3, 1.2.1.8 | MetaCyc_GCI3_2652_MONOMER | -
Trimethylaminoacetate:L-homosysteine S-methyltransferase | homocysteine zwitterion + betaine <=> N,N-dimethylglycine zwitterion + L-methionine zwitterion | intracellular | 2.1.1.5 | Noc_1206 or Noc_1739 | -
Glycine:2-oxoglutarate aminotransferase | 2-oxoglutarate + glycine <=> glyoxylate + L-glutamate | intracellular | 2.6.1.4, 2.6.1.44 | Noc_2128 | -
3-Phosphoserine:2-oxoglutarate aminotransferase | 2-oxoglutarate + O-phospho-L-serine <=> 3-phospho-hydroxypyruvate + L-glutamate | intracellular | 2.6.1.52 | Noc_0172 or MetaCyc_GCI3_174_MONOMER | -
Glycine:ferricytochrome-c oxidoreductase (deaminating) | H2O + 2 ferricytochrome c + glycine <=> 2 H(+) + NH4(+) + 2 ferrocytochrome c + glyoxylate | intracellular | 1.4.2.1 | Noc_2128 | -
glycine:oxygen oxidoreductase (deaminating) | H2O + glycine + dioxygen <=> NH4(+) + hydrogen peroxide + glyoxylate | intracellular | 1.4.3.19, 1.4.3.3 | Noc_2128 or MetaCyc_GCI3_2308_MONOMER | -
aminoacetone:oxygen oxidoreductase(deaminating) | NH4(+) + hydrogen peroxide + methylglyoxal <=> ammonioacetone + H2O + dioxygen | intracellular | 1.4.3.21, 1.4.3.4 | - | -
R08050 | 2-oxoglutarate + ectoine zwitterion + dioxygen <=> 5-hydroxyectoine + CO(2) + succinate(2-) | intracellular | 1.14.11.- | Noc_1560 | -
ATP:L-aspartate 4-phosphotransferase | ATP + L-aspartate(1-) <=> 4-phosphonato-L-aspartic acid(2-) + ADP | intracellular | 2.7.2.4 | Noc_0927 or Noc_1029 or MetaCyc_GCI3_941_MONOMER or MetaCyc_GCI3_1044_MONOMER | -

Genes: Noc_0031, Noc_1395, Noc_1928, MetaCyc_GCI3_31_MONOMER, MetaCyc_GCI3_1415_MONOMER, MetaCyc_GCI3_1960_MONOMER, Noc_1560, Noc_1028, MetaCyc_GCI3_1043_MONOMER, Noc_1562, MetaCyc_GCI3_1582_MONOMER, Noc_1561, MetaCyc_GCI3_1581_MONOMER, Noc_1796, MetaCyc_GCI3_1827_MONOMER, Noc_0494, Noc_2128, Noc_2027, MetaCyc_GCI3_2162_MONOMER, Noc_0173, MetaCyc_GCI3_175_MONOMER, Noc_2032, MetaCyc_GCI3_2065_MONOMER, Noc_2606, Noc_0927, Noc_1029, MetaCyc_GCI3_941_MONOMER, MetaCyc_GCI3_1044_MONOMER, Noc_0172, MetaCyc_GCI3_174_MONOMER, Noc_0206, Noc_2504, MetaCyc_GCI3_210_MONOMER, MetaCyc_GCI3_211_MONOMER, MetaCyc_GCI3_2548_MONOMER, MetaCyc_GCI3_3031_MONOMER, Noc_0500, MetaCyc_GCI3_2060_MONOMER, Noc_2666, MetaCyc_GCI3_2713_MONOMER, MetaCyc_GCI3_2653_MONOMER, Noc_2453, MetaCyc_GCI3_2497_MONOMER, Noc_1016, MetaCyc_GCI3_1031_MONOMER, Noc_0908, Noc_2547, Noc_2454, MetaCyc_GCI3_2498_MONOMER, Noc_0113, Noc_0965, Noc_1256, Noc_2109, Noc_2517, MetaCyc_GCI3_2561_MONOMER, Noc_1020, Noc_1021, MetaCyc_GCI3_1035_MONOMER, MetaCyc_GCI3_1036_MONOMER, Noc_1206, Noc_1739, MetaCyc_GCI3_2308_MONOMER, MetaCyc_GCI3_2652_MONOMER

Subsystem: Glycine, serine and threonine metabolism